Polyketide sugar unit biosynthesis - Acinetobacter sp. LUNF3
KEGG pathway acif00523
Organism: Acinetobacter sp. LUNF3 (Prokaryotes > Bacteria > other Gammaproteobacteria > Acinetobacter)
The steps and any description are KEGG's general ones. This genome's genes are matched to them by orthology.
Only part of this genome's gene assignments is listed here.
Class: Metabolism > Metabolism of terpenoids and polyketides

dTDP-L-Rha biosynthesis, Glc-1P => dTDP-L-Rha (module M00793, complete in this genome)
Step 1: D-Glucose 1-phosphate => dTDP-glucose. Reaction R02328.
Step 2: dTDP-glucose => dTDP-4-oxo-6-deoxy-D-glucose. dTDP-glucose <=> dTDP-4-oxo-6-deoxy-D-glucose + H2O (R06513, EC 4.2.1.46). Catalysed by dTDP-glucose 4,6-dehydratase: rfbB (MN200_00385).
Step 3: dTDP-4-oxo-6-deoxy-D-glucose <=> dTDP-4-dehydro-beta-L-rhamnose (R06514, EC 5.1.3.13). Catalysed by dTDP-4-dehydrorhamnose 3,5-epimerase: rfbC (MN200_00400).
Step 4: dTDP-4-dehydro-beta-L-rhamnose => dTDP-L-rhamnose. dTDP-L-rhamnose + NADP+ <=> dTDP-4-dehydro-beta-L-rhamnose + NADPH + H+ (R02777, EC 1.1.1.133). Catalysed by dTDP-4-dehydrorhamnose reductase: rfbD (MN200_00390).

Modules complete in this genome
  dTDP-L-Rha biosynthesis, Glc-1P => dTDP-L-Rha (M00793)
